KBase model GCF_000144675.1: Vitamin B6 metabolism
Organism: Corynebacterium pseudotuberculosis C231
7 reactions and 6 genes.
The model file names no subsystems; reactions are grouped by the subsystem or pathway that their identifiers have in BiGG, VMH, KEGG or MetaCyc, so a group may be only a fragment of its pathway.

1. D-erythrose 4-phosphate:NAD+ oxidoreductase, EC 1.2.1.72
   H2O + NAD + D-Erythrose4-phosphate → NADH + 2 H+ + 4-Phosphoerythronate  (cytosol)
   Genes: CPC231_RS15925

2. ATP:pyridoxal 5'-phosphotransferase, EC 2.7.1.35
   ATP + Pyridoxal ⇌ ADP + Pyridoxal phosphate + H+  (cytosol)
   Genes: CPC231_RS17990

3. O-Phospho-4-hydroxy-L-threonine phospho-lyase (adding water), EC 4.2.3.1
   H2O + 4-(Phosphonooxy)-threonine → Phosphate + 4-Hydroxy-L-threonine  (cytosol)
   Genes: CPC231_RS17750

4. ATP:pyridoxine 5'-phosphotransferase, EC 2.7.1.-, 2.7.1.35
   ATP + Pyridoxol ⇌ ADP + H+ + Pyridoxine phosphate  (cytosol)
   Genes: CPC231_RS17990

5. ATP:pyridoxal 5'-phosphotransferase, EC 2.7.1.35
   ATP + PM ⇌ ADP + H+ + Pyridoxamine phosphate  (cytosol)
   Genes: CPC231_RS17990

6. Pyridoxal 5-phosphate synthase
   L-Glutamine + Glyceraldehyde3-phosphate + D-Ribulose5-phosphate → 3 H2O + Phosphate + Pyridoxal phosphate + L-Glutamate + H+  (cytosol)
   Genes: CPC231_RS11110 or CPC231_RS11105

7. O-Phospho-4-hydroxy-L-threonine:2-oxoglutarate aminotransferase, EC 2.6.1.52
   2-Oxoglutarate + 4-(Phosphonooxy)-threonine ⇌ L-Glutamate + 2-Oxo-3-hydroxy-4-phosphobutanoate  (cytosol)
   Genes: CPC231_RS13440